iMR539_curated (GabYvonDurocher/etcGEMs): Sialic Acid Metabolism
Organism: an organism or community that the file does not name
3 reactions and 3 genes.

reaction | equation | compartment | EC | gene rule | PMID
D-Glucosamine 1-phosphate 1,6-phosphomutase | D-Glucosamine1-phosphate <=> D-Glucosamine phosphate | cytosol | 5.4.2.10, 5.4.2.2 | MMP1077 | -
UDP-N-acetyl-D-glucosamine 2-epimerase | H2O + UDP-N-acetylglucosamine => UDP + N-Acetyl-D-mannosamine | cytosol | 5.1.3.14 | MMP0705 or MMP0357 | -
UDP-N-acetyl-D-glucosamine 2-epimerase | UDP-N-acetylglucosamine <=> UDP-N-acetyl-D-mannosamine | cytosol | 5.1.3.14 | MMP0705 or MMP0357 | -